One subsystem of EMBL GEMs Mucispirillum schaedleri ASF457, a genome-scale metabolic model of Mucispirillum schaedleri ASF457: 3 reactions and 1 gene.
The model file names no subsystems; reactions are grouped by the subsystem or pathway that their identifiers have in BiGG, VMH, KEGG or MetaCyc, so a group may be only a fragment of its pathway.

reaction | equation | compartment | EC | gene rule | PMID
Carboxylic acid dissociation | CO2 + H2O <=> Carbonic acid | cytosol | - | WP_023276356.1 | -
Nitrate reductase (Cytochrome c) periplasmic | 4 H+ [cytosol] + Nitrate [cytosol] + 2 Ferrocytochrome C [cytosol] => H2O [cytosol] + Nitrite [cytosol] + 2 H+ [periplasm] + 2 Ferricytochrome c [cytosol] | several | - | - | -
Nitrite Reductase (Ubiquinole-8, periplasm) | 3 Ubiquinol-8 [cytosol] + 2 H+ [periplasm] + Nitrite [periplasm] => 3 Ubiquinone-8 [cytosol] + 2 H2O [periplasm] + Ammonium [periplasm] | several | - | - | -

Subsystem: Nitrogen metabolism